One subsystem of Lactobacillus silagei JCM 19001 strain IWT126 (Tjmoutinho/Lactobacillus), a genome-scale metabolic model of Secundilactobacillus silagei JCM 19001: 3 reactions and 5 genes.
The model file names no subsystems; reactions are grouped by the subsystem or pathway that their identifiers have in BiGG, VMH, KEGG or MetaCyc, so a group may be only a fragment of its pathway.

reaction | equation | compartment | EC | gene rule | PMID
Sedoheptulose 1,7-bisphosphate 1-phosphohydrolase | H2O + Sedoheptulose 1,7-bisphosphate -> Phosphate + Sedoheptulose7-phosphate | cytosol | 3.1.3.11, 3.1.3.37 | 1302250_._4_._peg_._2374 | -
D-fructose-6-phosphate D-erythrose-4-phosphate-lyase (adding phosphate; acetyl-phosphate-forming) | Phosphate + D-fructose-6-phosphate -> H2O + Acetylphosphate + D-Erythrose4-phosphate | cytosol | 4.1.2.22 | 1302250_._4_._peg_._1512 or 1302250_._4_._peg_._475 | -
D-Fructose 6-phosphate:D-glyceraldehyde-3-phosphate glycolaldehyde transferase | D-fructose-6-phosphate + Glyceraldehyde3-phosphate <-> D-Xylulose5-phosphate + D-Erythrose4-phosphate | cytosol | 2.2.1.1 | 1302250_._4_._peg_._717 or 1302250_._4_._peg_._725 | -

Subsystem: Carbon fixation in photosynthetic organisms